# Leucine Biosynthesis (SMP0644360)

Organism: Methyloversatilis universalis FAM5
Category: Metabolite Pathway / Metabolic
Propagated by homology from SMP0000831

## Summary
Leucine biosynthesis involves a five-step conversion process starting with the valine precursor 2-keto-isovalerate interacting with acetyl-CoA and water through a 2-isopropylmalate synthase resulting in Coenzyme A, hydrogen Ion and 2-isopropylmalic acid. The latter compound reacts with isopropylmalate isomerase which dehydrates the compound resulting in a Isopropylmaleate. This compound reacts with water through a isopropylmalate isomerase resulting in 3-isopropylmalate. This compound interacts with a NAD-driven D-malate / 3-isopropylmalate dehydrogenase results in 2-isopropyl-3-oxosuccinate. This compound interacts spontaneously with hydrogen resulting in the release of carbon dioxide and ketoleucine. Ketoleucine interacts in a reversible reaction with L-glutamic acid through a branched-chain amino-acid aminotransferase resulting in Oxoglutaric acid and L-leucine. L-leucine can then be exported outside the cytoplasm through a transporter: L-amino acid efflux transporter. In the final step, ketoleucine can be catalyzed to form L-leucine by branched-chain amino-acid aminotransferase (IlvE) and tyrosine aminotransferase (TryB). L-Glutamic acid can also be transformed into oxoglutaric acid by these two enzymes. Tyrosine aminotransferase can be suppressed by lecuine, and inhibited by 2-keto-isovarlerate and its end product, tyrosine. 2-ketoisocaproate can not be introduced if 2-keto-isovarlerate inhibit TyrB and IlvE is absent.